The Consensus Genome-Scale Metabolic Model of Yeast (hongzhonglu/digital_cell_course): Transport [vm, gm]
Organism: Saccharomyces cerevisiae S288C
8 reactions.

- 1-phosphatidyl-1D-myo-inositol 3-phosphate (1-16:0, 2-16:1) [vacuolar membrane] <=> 1-phosphatidyl-1D-myo-inositol 3-phosphate (1-16:0, 2-16:1) [Golgi membrane]. 1-phosphatidyl-1D-myo-inositol 3-phosphate (1-16:0, 2-16:1) transport, vacuolar membrane-Golgi membrane, no gene assigned.
- 1-phosphatidyl-1D-myo-inositol 3-phosphate (1-16:1, 2-16:1) [vacuolar membrane] <=> 1-phosphatidyl-1D-myo-inositol 3-phosphate (1-16:1, 2-16:1) [Golgi membrane]. 1-phosphatidyl-1D-myo-inositol 3-phosphate (1-16:1, 2-16:1) transport, vacuolar membrane-Golgi membrane, no gene assigned.
- 1-phosphatidyl-1D-myo-inositol 3-phosphate (1-18:0, 2-16:1) [vacuolar membrane] <=> 1-phosphatidyl-1D-myo-inositol 3-phosphate (1-18:0, 2-16:1) [Golgi membrane]. 1-phosphatidyl-1D-myo-inositol 3-phosphate (1-18:0, 2-16:1) transport, vacuolar membrane-Golgi membrane, no gene assigned.
- 1-phosphatidyl-1D-myo-inositol 3-phosphate (1-18:1, 2-16:1) [vacuolar membrane] <=> 1-phosphatidyl-1D-myo-inositol 3-phosphate (1-18:1, 2-16:1) [Golgi membrane]. 1-phosphatidyl-1D-myo-inositol 3-phosphate (1-18:1, 2-16:1) transport, vacuolar membrane-Golgi membrane, no gene assigned.
- 1-phosphatidyl-1D-myo-inositol 3-phosphate (1-16:0, 2-18:1) [vacuolar membrane] <=> 1-phosphatidyl-1D-myo-inositol 3-phosphate (1-16:0, 2-18:1) [Golgi membrane]. 1-phosphatidyl-1D-myo-inositol 3-phosphate (1-16:0, 2-18:1) transport, vacuolar membrane-Golgi membrane, no gene assigned.
- 1-phosphatidyl-1D-myo-inositol 3-phosphate (1-16:1, 2-18:1) [vacuolar membrane] <=> 1-phosphatidyl-1D-myo-inositol 3-phosphate (1-16:1, 2-18:1) [Golgi membrane]. 1-phosphatidyl-1D-myo-inositol 3-phosphate (1-16:1, 2-18:1) transport, vacuolar membrane-Golgi membrane, no gene assigned.
- 1-phosphatidyl-1D-myo-inositol 3-phosphate (1-18:0, 2-18:1) [vacuolar membrane] <=> 1-phosphatidyl-1D-myo-inositol 3-phosphate (1-18:0, 2-18:1) [Golgi membrane]. 1-phosphatidyl-1D-myo-inositol 3-phosphate (1-18:0, 2-18:1) transport, vacuolar membrane-Golgi membrane, no gene assigned.
- 1-phosphatidyl-1D-myo-inositol 3-phosphate (1-18:1, 2-18:1) [vacuolar membrane] <=> 1-phosphatidyl-1D-myo-inositol 3-phosphate (1-18:1, 2-18:1) [Golgi membrane]. 1-phosphatidyl-1D-myo-inositol 3-phosphate (1-18:1, 2-18:1) transport, vacuolar membrane-Golgi membrane, no gene assigned.